# Cardiolipin Biosynthesis CL(14:0/18:0/18:0/20:4(8Z,11Z,14Z,17Z)) (SMP0083000, PW084018)

Organism: Caenorhabditis elegans
Category: Metabolic

## Summary
Cardiolipin (CL) is an important component of the inner mitochondrial membrane where it constitutes about 20% of the total lipid composition. It is essential for the optimal function of numerous enzymes that are involved in mitochondrial energy metabolism (Wikipedia). Cardiolipin biosynthesis occurs mainly in the mitochondria, but there also exists an alternative synthesis route for CDP-diacylglycerol that takes place in the endoplasmic reticulum. This second route may supplement this pathway. All membrane-localized enzymes are coloured dark green in the image. First, dihydroxyacetone phosphate (or glycerone phosphate) from glycolysis is used by the cytosolic enzyme glycerol-3-phosphate dehydrogenase [NAD(+)] to synthesize sn-glycerol 3-phosphate. Second, the mitochondrial outer membrane enzyme glycerol-3-phosphate acyltransferase esterifies an acyl-group to the sn-1 position of sn-glycerol 3-phosphate to form 1-acyl-sn-glycerol 3-phosphate (lysophosphatidic acid or LPA). Third, the enzyme 1-acyl-sn-glycerol-3-phosphate acyltransferase converts LPA into phosphatidic acid (PA or 1,2-diacyl-sn-glycerol 3-phosphate) by esterifying an acyl-group to the sn-2 position of the glycerol backbone. PA is then transferred to the inner mitochondrial membrane to continue cardiolipin synthesis. Fourth, magnesium-dependent phosphatidate cytidylyltransferase catalyzes the conversion of PA into CDP-diacylglycerol. Fifth, CDP-diacylglycerol--glycerol-3-phosphate 3-phosphatidyltransferase synthesizes phosphatidylglycerophosphate (PGP). Sixth, phosphatidylglycerophosphatase and protein-tyrosine phosphatase dephosphorylates PGP to form phosphatidylglycerol (PG). Last, cardiolipin synthase catalyzes the synthesis of cardiolipin by transferring a phosphatidyl group from a second CDP-diacylglycerol to PG.

## Reactions and transport
1. NADH + Dihydroxyacetone phosphate + Hydrogen Ion => NAD + Glycerol 3-phosphate; enzyme: Glycerol-3-phosphate dehydrogenase [NAD(+)], cytoplasmic (gpdh-2)
2. Tetradecanoyl-CoA + Glycerol 3-phosphate => Coenzyme A + LPA(14:0/0:0); enzyme: Probable glycerol-3-phosphate acyltransferase, mitochondrial (acl-6)
3. Stearoyl-CoA + LPA(14:0/0:0) => Coenzyme A + PA(14:0/18:0); enzyme: Putative 1-acyl-sn-glycerol-3-phosphate acyltransferase acl-1 (acl-1)
4. Transport: PA(14:0/18:0) [Mitochondrial Outer Membrane] => PA(14:0/18:0) [Mitochondrial Inner Membrane]
5. Cytidine triphosphate + PA(14:0/18:0) => CDP-DG(14:0/18:0) + Pyrophosphate; enzyme: Phosphatidate cytidylyltransferase (cdgs-1); EC 2.7.7.41
6. CDP-DG(14:0/18:0) + Glycerol 3-phosphate => Cytidine monophosphate + PGP(14:0/18:0); enzyme: CDP-diacylglycerol--glycerol-3-phosphate 3-phosphatidyltransferase (pgs-1); EC 2.7.8.5
7. Water + PGP(14:0/18:0) => PG(14:0/18:0) + Phosphate; enzyme: Uncharacterized protein (F13D11.3)
8. CDP-DG(18:0/20:4(8Z,11Z,14Z,17Z)) + PG(14:0/18:0) => Cytidine monophosphate + CL(14:0/18:0/18:0/20:4(8Z,11Z,14Z,17Z)); enzyme: Probable cardiolipin synthase (CMP-forming) (crls-1)

## Linked pathways
Glycolysis via Dihydroxyacetone phosphate

## Proteins
Probable glycerol-3-phosphate dehydrogenase 2 (gpdh-2, P34517); Probable cardiolipin synthase (CMP-forming) (crls-1, O01916); Uncharacterized protein (F13D11.3, Q19388); CDP-diacylglycerol--glycerol-3-phosphate 3-phosphatidyltransferase (pgs-1, Q9BL79); Phosphatidate cytidylyltransferase (cdgs-1, P53439); Putative 1-acyl-sn-glycerol-3-phosphate acyltransferase acl-1 (acl-1, Q93841); Probable glycerol-3-phosphate acyltransferase, mitochondrial (acl-6, Q22949)

## Metabolites
CDP-DG(14:0/18:0); CDP-DG(18:0/20:4(8Z,11Z,14Z,17Z)); CL(14:0/18:0/18:0/20:4(8Z,11Z,14Z,17Z)); Coenzyme A; Cytidine monophosphate; Cytidine triphosphate; Dihydroxyacetone phosphate; Glycerol 3-phosphate; Hydrogen Ion; LPA(14:0/0:0); NAD; NADH; PA(14:0/18:0); PG(14:0/18:0); PGP(14:0/18:0); Phosphate; Pyrophosphate; Stearoyl-CoA; Tetradecanoyl-CoA; Water